One subsystem of KBase model GCF_000165465.1, a genome-scale metabolic model of Halanaerobium praevalens DSM 2228: 14 reactions and 6 genes.
The model file names no subsystems; reactions are grouped by the subsystem or pathway that their identifiers have in BiGG, VMH, KEGG or MetaCyc, so a group may be only a fragment of its pathway.

- NADP + Shikimate <-> NADPH + H+ + 3-Dehydroshikimate in the cytosol. Shikimate:NADP+ 3-oxidoreductase (EC 1.1.1.25, 1.1.1.282), encoded by HPRAE_RS04345.
- ATP + Shikimate -> ADP + H+ + 3-phosphoshikimate in the cytosol. ATP:shikimate 3-phosphotransferase (EC 2.7.1.71), no gene assigned.
- Phosphoenolpyruvate + 3-phosphoshikimate <-> Phosphate + 5-O--1-Carboxyvinyl-3-phosphoshikimate in the cytosol. Phosphoenolpyruvate:3-phosphoshikimate 5-O-(1-carboxyvinyl)-transferase (EC 2.5.1.19), encoded by HPRAE_RS10240.
- 5-O--1-Carboxyvinyl-3-phosphoshikimate -> Phosphate + Chorismate in the cytosol. 5-O-(1-Carboxyvinyl)-3-phosphoshikimate phosphate-lyase (chorismate-forming) (EC 4.2.3.5), encoded by HPRAE_RS10225.
- Chorismate -> Prephenate in the cytosol. Chorismate pyruvatemutase (EC 5.4.99.5), encoded by HPRAE_RS04000.
- NAD + Prephenate -> NADH + CO2 + p-hydroxyphenylpyruvate in the cytosol. Prephenate:NAD+ oxidoreductase(decarboxylating) (EC 1.3.1.12), no gene assigned.
- H+ + Prephenate -> H2O + CO2 + Phenylpyruvate in the cytosol. prephenate hydro-lyase (decarboxylating; phenylpyruvate-forming) (EC 4.2.1.51, 4.2.1.91), no gene assigned.
- NH3 + Chorismate -> H2O + Pyruvate + H+ + Anthranilate in the cytosol. chorismate pyruvate-lyase (amino-accepting; anthranilate-forming) (EC 4.1.3.27), no gene assigned.
- Anthranilate + PRPP -> PPi + H+ + N-5-phosphoribosyl-anthranilate in the cytosol. N-(5-Phospho-D-ribosyl)anthranilate:pyrophosphate phosphoribosyl-transferase (EC 2.4.2.18), no gene assigned.
- N-5-phosphoribosyl-anthranilate -> 1-(2-carboxyphenylamino)-1-deoxyribulose 5-phosphate in the cytosol. N-(5-Phospho-beta-D-ribosyl)anthranilate ketol-isomerase (EC 5.3.1.24), no gene assigned.
- H+ + 1-(2-carboxyphenylamino)-1-deoxyribulose 5-phosphate -> H2O + CO2 + Indoleglycerol phosphate in the cytosol. 1-(2-Carboxyphenylamino)-1-deoxy-D-ribulose-5-phosphate carboxy-lyase(cyclizing) (EC 4.1.1.48), no gene assigned.
- H2O + Phosphoenolpyruvate + D-Erythrose4-phosphate -> Phosphate + DAHP in the cytosol. Phosphoenolpyruvate:D-erythrose-4-phosphate C-(1-carboxyvinyl)transferase (phosphate hydrolysing, 2-carboxy-2-oxoethyl-forming) (EC 2.5.1.54, 4.1.2.15), no gene assigned.
- DAHP -> Phosphate + 5-Dehydroquinate in the cytosol. 2-Dehydro-3-deoxy-D-arabino-heptonate 7-phosphate phosphate-lyase (cyclyzing) (EC 4.2.3.4), encoded by HPRAE_RS04555.
- 5-Dehydroquinate -> H2O + 3-Dehydroshikimate in the cytosol. 3-Dehydroquinate hydro-lyase (EC 4.2.1.10), encoded by HPRAE_RS04560.

Subsystem: Phenylalanine, tyrosine and tryptophan biosynthesis